phaeogem Thalassiosira pseudonana: dapdiamides biosynthesis
Organism: Thalassiosira pseudonana
4 reactions and 3 genes.

1. RXN-16291
   N-3-fumaramoyl-L-2,3-diaminopropanoate + L-valine + ATP -> dapdiamide A + ADP + phosphate + H+  (cytosol)
   Genes: (THAPS_6805) or (THAPSDRAFT_25878 and THAPSDRAFT_21612)

2. RXN-16292
   N-3-fumaramoyl-L-2,3-diaminopropanoate + L-isoleucine + ATP -> dapdiamide B + ADP + phosphate + H+  (cytosol)
   Genes: (THAPS_6805) or (THAPSDRAFT_25878 and THAPSDRAFT_21612)

3. RXN-16293
   N-3-fumaramoyl-L-2,3-diaminopropanoate + L-leucine + ATP -> phosphate + H+ + dapdiamide C + ADP  (cytosol)
   Genes: (THAPS_6805) or (THAPSDRAFT_25878 and THAPSDRAFT_21612)

4. RXN-16991
   N-3-(R,R)-epoxysuccinamoyl-(S)-2,3-diaminopropanoate + L-valine + ATP -> N-(R,R)-3-epoxysuccinamoyl-(S)-2,3-diaminopropanoyl-L-valine + ADP + phosphate + H+  (cytosol)
   Genes: (THAPS_6805) or (THAPSDRAFT_25878 and THAPSDRAFT_21612)

Genes: THAPS_6805, THAPSDRAFT_25878, THAPSDRAFT_21612